One subsystem of 1307442.5 (emmamglass/PATHGENN), a genome-scale metabolic model of Fusobacterium hwasookii ChDC F174: 16 reactions and 13 genes.
The model file names no subsystems; reactions are grouped by the subsystem or pathway that their identifiers have in BiGG, VMH, KEGG or MetaCyc, so a group may be only a fragment of its pathway.
The model names genes by KEGG entries, such as acf:AciM339_1462. These are probably homologs, not this organism's own genes.

1. 5-Formyltetrahydrofolate:L-glutamate N-formiminotransferase, EC 2.1.2.5
   5-Formyltetrahydrofolate + L-Glutamate -> N-Formyl-L-glutamate + H+ + Tetrahydrofolate  (cytosol)
   Genes: acf:AciM339_1462 or fhw:RN87_06640

2. Formate--Tetrahydrofolate Ligase, EC 6.3.4.3
   ATP + Formate + Tetrahydrofolate <-> 10-Formyltetrahydrofolate + ADP + Phosphate  (cytosol)
   Genes: asac:ATHSA_0965 or fhw:RN87_01830

3. 10-Formyltetrahydrofolate:L-methionyl-tRNA N-formyltransferase, EC 2.1.2.9
   L-Methionyl-tRNA + 10-Formyltetrahydrofolate <-> N-Formylmethionyl-tRNA + H+ + Tetrahydrofolate  (cytosol)
   Genes: tmr:Tmar_0918 or srg:XF24_00311 or fhw:RN87_04260

4. 5,6,7,8-Tetrahydrofolate:Nadp+ Oxidoreductase, EC 1.5.1.3
   Folate + 2 NADPH + 2 H+ <-> 2 NADP + Tetrahydrofolate  (cytosol)
   Genes: fhw:RN87_10960

5. 5,6,7,8-tetrahydrofolate:NADP+ oxidoreductase, EC 1.5.1.3
   NADP + Tetrahydrofolate <-> NADPH + H+ + Dihydrofolate  (cytosol)
   Genes: fhw:RN87_10960

6. Dihydrofolate:NAD+ oxidoreductase, EC 1.5.1.3
   NAD + Dihydrofolate <-> NADH + H+ + Folate  (cytosol)
   Genes: fhw:RN87_10960

7. 5,6,7,8-Tetrahydrofolate:NAD+ oxidoreductase, EC 1.5.1.3
   2 NAD + Tetrahydrofolate <-> 2 NADH + 2 H+ + Folate  (cytosol)
   Genes: fhw:RN87_10960

8. Dihydrofolate:NADP+ oxidoreductase, EC 1.5.1.3
   NADP + Dihydrofolate <-> NADPH + H+ + Folate  (cytosol)
   Genes: fhw:RN87_10960

9. 5,6,7,8-Tetrahydrofolate:NAD+ oxidoreductase, EC 1.5.1.3
   NADH + H+ + Dihydrofolate <-> NAD + Tetrahydrofolate  (cytosol)
   Genes: fhw:RN87_10960

10. N2-Formyl-N1-(5-phospho-D-ribosyl)glycinamide formyltransferase, EC 2.1.2.2
   2 H+ + Tetrahydrofolate + N-Formyl-GAR <-> H2O + 5-10-Methenyltetrahydrofolate + GAR  (cytosol)
   Genes: fhw:RN87_07815

11. 5-Formiminotetrahydrofolate ammonia-lyase (cyclizing), EC 4.3.1.4
   5-Formiminotetrahydrofolate + 2 H+ <-> 5-10-Methenyltetrahydrofolate + NH3  (cytosol)
   Genes: acf:AciM339_1462

12. Methenyltetrahydrofolate Cyclohydrolase, EC 3.5.4.9
   H+ + 10-Formyltetrahydrofolate <-> H2O + 5-10-Methenyltetrahydrofolate  (cytosol)
   Genes: fhw:RN87_04265

13. Methylenetetrahydrofolate Dehydrogenase (Nadp+), EC 1.5.1.5
   NADPH + 5-10-Methenyltetrahydrofolate <-> NADP + 5-10-Methylenetetrahydrofolate  (cytosol)
   Genes: fhw:RN87_04265

14. 5-Methyltetrahydrofolate:Nad+ Oxidoreductase, EC 1.5.1.20
   5-10-Methylenetetrahydrofolate + NADH + H+ <-> 5-Methyltetrahydrofolate + NAD  (cytosol)
   Genes: bbar:RHAL1_02630 or fhw:RN87_11390

15. 5,10-methylenetetrahydrofolate reductase (FADH)-(NADP), EC 1.5.1.20
   NADPH + H+ + 5-10-Methylenetetrahydrofolate <-> NADP + 5-Methyltetrahydrofolate  (cytosol)
   Genes: bbar:RHAL1_02630 or fhw:RN87_11390

16. 5-Formyltetrahydrofolate Cyclo-Ligase, EC 6.3.3.2
   ATP + 5-Formyltetrahydrofolate -> ADP + Phosphate + 5-10-Methenyltetrahydrofolate  (cytosol)
   Genes: fhw:RN87_07735

Subsystem: One carbon pool by folate